# RNA polymerase - Sphingomonas sp. So64.6b
KEGG pathway spso03020
Organism: Sphingomonas sp. So64.6b (Prokaryotes > Bacteria > Alphaproteobacteria > Sphingomonas)
The steps and any description are KEGG's general ones. This genome's genes are matched to them by orthology.
Only part of this genome's gene assignments is listed here.
Class: Genetic Information Processing > Transcription

Genes
  rpoB (G4G27_02900): DNA-directed RNA polymerase subunit beta [K03043; EC 2.7.7.6]
  rpoC (G4G27_02895): DNA-directed RNA polymerase subunit beta' [K03046; EC 2.7.7.6]
